BF (cumbof/muODE): beta-1,4-D-mannosyl-N-acetyl-D-glucosamine degradation
Organism: an organism or community that the file does not name
3 reactions and 1 gene.

1. D-mannose-6-phosphate aldose-ketose-isomerase (rxn00559_c0), EC 5.3.1.8
   D-mannose-6-phosphate <=> D-fructose-6-phosphate  (cytosol)

2. D-Mannose 6-phosphate 1,6-phosphomutase (rxn01329_c0), EC 5.4.2.8
   D-mannose-6-phosphate <=> D-Mannose1-phosphate  (cytosol)
   Genes: CR626927_1_1327

3. D-mannose-6-phosphate aldose-ketose-isomerase (rxn15270_c0), EC 5.3.1.8
   D-mannose-6-phosphate <=> 6-O-phosphonato-beta-D-fructofuranose  (cytosol)